Heme synthesis in Salmonella enterica subsp enterica serovar Agona str 27 O 98
Subsystem of AGORA2 Salmonella enterica subsp enterica serovar Agona str 27 O 98, a genome-scale metabolic model of Salmonella enterica subsp enterica serovar Agona str 27 O 98, version 2.01. It holds 9 reactions and 11 genes.

1. Ferrochelatase, Cytosol (FCLTc)
   Fe2+ + Protoporphyrin => 2 H+ + Protoheme  (cytosol)
   Genes: SA27_RS13410
   MetaNetX MNXR70157

2. Heme O synthase (HEMEOS), EC 2.5.1.-
   Farnesyl diphosphate + H2O + Protoheme => Heme O + Diphosphate  (cytosol)
   Genes: SA27_RS23990
   MetaNetX MNXR83103

3. glutamate-1-semialdehyde aminotransferase (G1SAT), EC 5.4.3.8
   L-Glutamate 1-semialdehyde <=> 5-Amino-4-oxopentanoate  (cytosol)
   Genes: SA27_RS24310
   MetaNetX MNXR2422

4. Porphobilinogen Synthase (PPBNGS), EC 4.2.1.24
   2 5-Amino-4-oxopentanoate => 2 H2O + H+ + Porphobilinogen  (cytosol)
   Genes: SA27_RS23670
   Rhea 24067; KEGG R00036; MetaNetX MNXR103095

5. Hydroxymethylbilane Synthase (HMBS), EC 2.5.1.61, 4.3.1.8
   H2O + 4 Porphobilinogen => Hydroxymethylbilane + 4 Ammonium  (cytosol)
   Genes: SA27_RS22840
   Rhea 13188; KEGG R00084; MetaNetX MNXR100658

6. Uroporphyrinogen-Iii Synthase (UPP3S), EC 4.2.1.75
   Hydroxymethylbilane => H2O + Uroporphyrinogen III  (cytosol)
   Genes: (WP_000025495.1 or SA27_RS22835) or (WP_000107078.1 or SA27_RS23660)
   KEGG R03165; MetaNetX MNXR105139

7. Uroporphyrinogen Decarboxylase (Uroporphyrinogen Iii) (UPPDC1), EC 4.1.1.37
   4 H+ + Uroporphyrinogen III => 4 CO2 + Coproporphyrinogen III  (cytosol)
   Genes: SA27_RS28210
   KEGG R03197; MetaNetX MNXR105140

8. Coproporphyrinogen Oxidase (O2 Required) (CPPPGO), EC 1.3.3.3
   Coproporphyrinogen III + 2 H+ + O2 => 2 CO2 + 2 H2O + Protoporphyrinogen IX  (cytosol)
   Genes: SA27_RS25220
   Rhea 18260; KEGG R03220; MetaNetX MNXR96880

9. uroporphyrinogen decarboxylase (uroporphyrinogen I) (UPPDC2b), EC 4.1.1.37
   UroporphyrinogenI + 4 H+ => 4 CO2 + Coproporphyrinogen I  (cytosol)
   Genes: SA27_RS28210
   MetaNetX MNXR5289